# De Novo Triacylglycerol Biosynthesis TG(i-20:0/10:0/a-17:0) (PW165458)

Organism: Bos taurus
Category: Metabolic
Propagated by homology from PW040756

## Summary
A triglyceride (TG, triacylglycerol, TAG, or triacylglyceride) is an ester derived from glycerol and three fatty acids. Triglycerides are the main constituents of body fat in humans and other animals, as well as vegetable fat. They are also present in the blood to enable the bidirectional transference of adipose fat and blood glucose from the liver, and are a major component of human skin oils. (Wikipedia) De novo biosynthesis of triglycerides is also known as the phosphatidic acid pathway, and it is mainly associated with the liver and adipose tissue. All membrane-localized enzymes are coloured dark green in the image. First, dihydroxyacetone phosphate (or glycerone phosphate) from glycolysis is used by the cytosolic enzyme glycerol-3-phosphate dehydrogenase [NAD(+)] to synthesize sn-glycerol 3-phosphate. Second, the mitochondrial outer membrane enzyme glycerol-3-phosphate acyltransferase esterifies an acyl-group to the sn-1 position of sn-glycerol 3-phosphate to form 1-acyl-sn-glycerol 3-phosphate (lysophosphatidic acid or LPA). The next three steps are localized to the endoplasmic reticulum membrane. The enzyme 1-acyl-sn-glycerol-3-phosphate acyltransferase converts LPA into phosphatidic acid (1,2-diacyl-sn-glycerol 3-phosphate) by esterifying an acyl-group to the sn-2 position of the glycerol backbone. Next, magnesium-dependent phosphatidate phosphatase catalyzes the conversion of phosphatidic acid into diacylglycerol. Last, the enzyme diacylglycerol O-acyltransferase synthesizes triacylglycerol from diacylglycerol and a fatty acyl-CoA.

## Reactions among these elements
1. Dihydroxyacetone phosphate + NADH => Glycerol 3-phosphate + NAD; catalysed by Glycerol-3-phosphate dehydrogenase [NAD(+)], cytoplasmic (GPD1)
2. Isoeicosanoyl-CoA + Glycerol 3-phosphate => Coenzyme A + LysoPA(i-20:0/0:0); catalysed by Glycerol-3-phosphate acyltransferase (GNPAT)
3. LysoPA(i-20:0/0:0) + Decanoyl-CoA => Coenzyme A + PA(i-20:0/10:0); catalysed by 1-Acyl-sn-glycerol-3-phosphate acyltransferase
4. PA(i-20:0/10:0) + Water => DG(i-20:0/10:0/0:0) + Phosphate; catalysed by Phosphatidate phosphatase
5. DG(i-20:0/10:0/0:0) + Anteisoheptadecanoyl-CoA => TG(i-20:0/10:0/a-17:0) + Coenzyme A; catalysed by Diacylglycerol O-acyltransferase

## Proteins
Glycerol-3-phosphate dehydrogenase [NAD(+)], cytoplasmic (GPD1, Q5EA88); Glycerol-3-phosphate dehydrogenase [NAD(+)], cytoplasmic (GPD1, Q2HJE6); Glycerol-3-phosphate acyltransferase; 1-acyl-sn-glycerol-3-phosphate acyltransferase

## Genes in the diagram
GPAM, AGPAT1, LPIN1, DGAT1

## Metabolites
Anteisoheptadecanoyl-CoA; Coenzyme A; Decanoyl-CoA; DG(i-20:0/10:0/0:0); Dihydroxyacetone phosphate; Glycerol 3-phosphate; Hydrogen Ion; Isoeicosanoyl-CoA; LysoPA(i-20:0/0:0); NAD; NADH; PA(i-20:0/10:0); Phosphate; TG(i-20:0/10:0/a-17:0); Water